2676752.3 (emmamglass/bacterialvaginosis_interactions), a genome-scale metabolic model of Bifidobacteriaceae bacterium NR044: subsystems with one or two reactions
The model file names no subsystems; reactions are grouped by the subsystem or pathway that their identifiers have in BiGG, VMH, KEGG or MetaCyc, so a group may be only a fragment of its pathway.
Gene identifiers with a prefix, such as gvh:HMPREF9231_0348, appear to be sequence matches in KEGG and can belong to other species.

1. Cytosol Aminopeptidase, EC 3.4.11.1, 3.4.11.2, 3.4.11.23
   H2O + R-S-Cysteinylglycine <=> Glycine + R-S-Alanine  (cytosol)
   Genes: gvh:HMPREF9231_0348
2. L-cysteinylglycine dipeptidase, EC 3.4.11.1, 3.4.11.2, 3.4.11.23
   Cys-Gly + H2O <=> L-Cysteine + Glycine  (cytosol)
   Genes: gvh:HMPREF9231_0348
Subsystem: Glutathione metabolism

1. rxn07486, EC 2.7.1.69
   L-Ascorbate + Protein N-pros-phosphohistidine <=> L-Ascorbate 6-phosphate + Protein histidine  (cytosol)
   Genes: gva:HMPREF0424_1264 or gva:HMPREF0424_0633 or gva:HMPREF0424_1267 or gva:HMPREF0424_1266
Subsystem: Ascorbate and aldarate metabolism

1. ATP:carbamate phosphotransferase, EC 2.7.2.2
   Carbamate + ATP <=> ADP + Carbamoylphosphate  (cytosol)
   Genes: haxi:HAALTHF_04080n or gva:HMPREF0424_0917 or gva:HMPREF0424_0918 or taa:NMY3_02481
Subsystem: Nitrogen metabolism

1. ALAR, EC 5.1.1.1
   L-Alanine <=> D-Alanine  (cytosol)
   Genes: rrs:RoseRS_2559 or coa:DR71_1499 or gva:HMPREF0424_1052
2. ALAALAr, EC 6.3.2.4
   ATP + 2 D-Alanine => Ala-Ala + ADP + Phosphate + H+  (cytosol)
   Genes: gva:HMPREF0424_1233
Subsystem: D-Alanine metabolism

1. Glu-Trna(Gln):L-Glutamine Amido-Ligase(Adp-Forming), EC 6.3.5.7
   Glu-tRNA(Gln) + H2O + ATP + L-Glutamine <=> Gln-tRNA(Gln) + ADP + Phosphate + L-Glutamate + H+  (cytosol)
   Genes: gvg:HMPREF0421_20065 or nac:AQV86_03005 or gvg:HMPREF0421_20063 or gvg:HMPREF0421_20064
2. Asp-tRNA(Asn):L-glutamine amido-ligase (ADP-forming), EC 6.3.5.6
   Asn-tRNA(Asn) + ADP + Phosphate + L-Glutamate + 2 H+ <=> Asp-tRNA(Asn) + H2O + ATP + L-Glutamine  (cytosol)
   Genes: gvg:HMPREF0421_20065 or nac:AQV86_03005 or gvg:HMPREF0421_20063 or gvg:HMPREF0421_20064
Subsystem: Aminoacyl-tRNA biosynthesis

1. Hydroxymethylglutaryl Coa Synthase, Mitochondrial, EC 2.3.3.10, 4.1.3.5
   Acetoacetyl-CoA + H2O + Acetyl-CoA => CoA + H+ + HMG-CoA  (cytosol)
   Genes: gva:HMPREF0424_0359
Subsystem: Synthesis and degradation of ketone bodies

1. O3-Acetyl-L-serine acetate-lyase (adding hydrogen sulfide), EC 2.5.1.47
   Selenide + O-Acetyl-L-serine <=> Selenocysteine + Acetate  (cytosol)
   Genes: gvg:HMPREF0421_21031 or pfla:Pflav_073950
Subsystem: superpathway of seleno-compound metabolism

1. ATP:molybdopterin adenylyltransferase, EC 2.7.7.75
   Molybdopterin + ATP <=> 5'-O-{[({[(5aR,8R,9aR)-2-amino-4-oxo-6-sulfanyl-7-sulfido-3,5,5a,8,9a,10-hexahydro-4H-pyrano[3,2-g]pteridin-8-yl]methoxy}phosphinato)oxy]phosphinato}adenosine + PPi  (cytosol)
   Genes: bbay:A4V04_07180
2. Adenylyl-Molybdopterin:Molybdate Molybdate Transferase (Amp-Forming), EC 2.10.1.1
   Molybdate + 5'-O-{[({[(5aR,8R,9aR)-2-amino-4-oxo-6-sulfanyl-7-sulfido-3,5,5a,8,9a,10-hexahydro-4H-pyrano[3,2-g]pteridin-8-yl]methoxy}phosphinato)oxy]phosphinato}adenosine + H+ <=> Mo-molybdopterin + H2O + AMP  (cytosol)
   Genes: aai:AARI_04680 or iva:Isova_2221
Subsystem: molybdenum cofactor biosynthesis

1. Acrylamidase, EC 3.5.1.4
   Acrylamide + H2O => Acrylate + NH3  (cytosol)
   Genes: lagg:B0E33_10030 or vei:Veis_0353
Subsystem: Styrene degradation

1. Indole Acetamide Hydrolase, EC 3.5.1.4
   Indole-3-acetamide + H2O => Indoleacetate + NH3  (cytosol)
   Genes: lagg:B0E33_10030 or vei:Veis_0353
2. Acetyl-CoA:aralkylamine N-acetyltransferase, EC 2.3.1.87
   Serotonin + Acetyl-CoA => N-Acetylserotonin + CoA + H+  (cytosol)
   Genes: sff:FOB90_08355
Subsystem: Tryptophan metabolism

1. 1D-myo-Inositol 1-phosphate phosphohydrolase, EC 3.1.3.25
   Inositol 1-phosphate + H2O => L-Inositol + Phosphate  (cytosol)
   Genes: gva:HMPREF0424_0896
2. 1D-myo-Inositol 4-phosphate phosphohydrolase, EC 3.1.3.25
   Inositol 4-phosphate + H2O => Phosphate + L-Inositol  (cytosol)
   Genes: gva:HMPREF0424_0896
Subsystem: Inositol phosphate metabolism

1. Estrone 3-sulfate sulfohydrolase, EC 3.1.6.1, 3.1.6.2
   Estrone 3-sulfate + H2O => Estrone + Sulfate + H+  (cytosol)
   Genes: vir:X953_15095
Subsystem: Steroid hormone biosynthesis

1. Biotin:CoA ligase (AMP-forming), EC 6.2.1.11, 6.3.4.10, 6.3.4.11
   BIOT + ATP => Biotinyl-5-AMP + PPi  (cytosol)
   Genes: gva:HMPREF0424_1201 or wci:WS105_0555
2. Biotinyl-5'-AMP:apo-[carboxylase] ligase (AMP-forming), EC 6.3.4.10, 6.3.4.11, 6.3.4.15
   Apo-[carboxylase] + Biotinyl-5-AMP <=> Holo-[carboxylase] + AMP + 2 H+  (cytosol)
   Genes: gva:HMPREF0424_1201 or wci:WS105_0555
Subsystem: Biotin metabolism

1. (R)-Prunasin beta-D-glucohydrolase, EC 3.2.1.118
   H2O + (R)-Prunasin <=> Mandelonitrile + ALPHA-D-GLUCOSE  (cytosol)
   Genes: now:GBF35_11770
2. amygdalin beta-glucosidase, EC 3.2.1.117
   (R)-Prunasin + ALPHA-D-GLUCOSE <=> (R)-Amygdalin + H2O  (cytosol)
   Genes: now:GBF35_11770
Subsystem: Cyanoamino acid metabolism

1. Beta-D-Glucosyl-2-Coumarinate Glucohydrolase, EC 3.2.1.21
   beta-D-Glucosyl-2-coumarinate + H2O <=> 2-Coumarinate + beta-D-Glucose  (cytosol)
   Genes: now:GBF35_11770
Subsystem: Phenylpropanoid biosynthesis

1. 4-Carboxymethylbut-3-en-4-olide enol-lactonohydrolase, EC 3.1.1.24
   3-oxoadipate-enol-lactone + H2O <=> 3-Oxoadipate + H+  (cytosol)
   Genes: gau:GAU_3020
Subsystem: Benzoate degradation

1. FMN reductase, EC 1.5.1.-, 1.5.1.29, 1.5.1.38
   NADPH + FMN + H+ <=> FMNH2 + NADP  (cytosol)
   Genes: gvg:HMPREF0421_20229
Subsystem: Butirosin and neomycin biosynthesis

1. 3-Ketolactose Hydrolase, EC 3.2.1.23
   3-Ketolactose + H2O <=> 3-Keto-beta-D-galactose + beta-D-Glucose  (cytosol)
   Genes: bbf:BBB_0459
Subsystem: lactose degradation II

1. 1-deoxy-1-imino-D-erythrose 4-phosphate synthase, EC 2.2.1.1
   Aminofructose 6-phosphate + ribose-5-phosphate <=> Iminoerythrose 4-phosphate + Sedoheptulose7-phosphate  (cytosol)
   Genes: apv:Apar_0129 or gva:HMPREF0424_0902
Subsystem: Biosynthesis of ansamycins

1. Chloroacetic acid halidohydrolase, EC 3.8.1.2, 3.8.1.3
   Chloroacetic acid + H2O <=> Cl- + H+ + Glycolate  (cytosol)
   Genes: gva:HMPREF0424_0848
Subsystem: Chlorocyclohexane and chlorobenzene degradation

1. Carbonic acid hydro-lyase, EC 4.2.1.1
   H+ + H2CO3 <=> H2O + CO2  (cytosol)
   Genes: gvh:HMPREF9231_0030
Subsystem: cyanate degradation

1. Udp-N-Acetyl-D-Glucosamine:Undecaprenyl-Phosphate N-Acetyl-D-Glucosamine Phosphotransferase, EC 2.7.8.33
   UDP-N-acetylglucosamine + Undecaprenylphosphate <=> Undecaprenyl diphospho N-acetyl-glucosamine + UMP  (cytosol)
   Genes: gva:HMPREF0424_1083
Subsystem: enterobacterial common antigen biosynthesis

1. Tyrosine Transaminase, EC 2.6.1.1, 2.6.1.5, 2.6.1.57
   L-Tyrosine + 2-Oxoglutarate <=> p-hydroxyphenylpyruvate + L-Glutamate  (cytosol)
   Genes: gva:HMPREF0424_0235 or gva:HMPREF0424_1220
2. rxn04673, EC 2.5.1.-
   1-4-Dihydroxy-2-naphthoate + Phytyl diphosphate => Demethylphylloquinone + CO2 + PPi + 2 H+  (cytosol)
   Genes: gva:HMPREF0424_0615
Subsystem: Ubiquinone and other terpenoid-quinone biosynthesis

1. 5-Amino-2-oxopentanoate:2-oxoglutarate aminotransferase, EC 2.6.1.9
   imidazole acetol-phosphate + L-Glutamate <=> L-histidinol-phosphate + 2-Oxoglutarate  (cytosol)
   Genes: gva:HMPREF0424_0235
Subsystem: Histidine metabolism

1. 2-Dehydro-3-Deoxy-D-Pentonate Glycolaldehyde-Lyase (Pyruvate-Forming), EC 4.1.2.28
   2-Dehydro-3-deoxy-D-xylonate <=> Pyruvate + Glycolaldehyde  (cytosol)
   Genes: est:DN752_12410
2. GALU, EC 2.7.7.9
   UTP + Glucose-1-phosphate <=> PPi + UDP-glucose  (cytosol)
   Genes: gva:HMPREF0424_0790
Subsystem: Pentose and glucuronate interconversions

1. 4-Hydroxybutanoate:NAD+ oxidoreductase, EC 1.1.1.61, 1.2.1.16
   4-Oxobutanoate + NADH + H+ <=> 4-Hydroxybutanoate + NAD  (cytosol)
   Genes: gva:HMPREF0424_0561
2. butanal dehydrogenase, EC 1.2.1.10, 1.2.1.57, 1.2.1.87
   Butanal + NAD + CoA <=> NADH + H+ + Butyryl-CoA  (cytosol)
   Genes: gva:HMPREF0424_0254
Subsystem: Butanoate metabolism

1. Phosphoenolpyruvate:glycerone phosphotransferase, EC 2.7.1.121
   Glycerone + Phosphoenolpyruvate => Pyruvate + Glycerone-phosphate  (cytosol)
   Genes: aey:CDG81_05300
Subsystem: glycerol degradation V

1. Acetyl-Coa C-Acyltransferase, Putative / 3-Ketoacyl-Coa Thiolase, Putative, EC 2.3.1.9
   2 Acetyl-CoA <=> CoA + Acetoacetyl-CoA  (cytosol)
   Genes: gva:HMPREF0424_0362
2. primary_alcohol:NAD+ oxidoreductase, EC 1.1.1.1, 1.1.1.71
   1-Alcohol + NAD <=> RCHO + NADH + H+  (cytosol)
   Genes: gva:HMPREF0424_0254
Subsystem: Fatty Acid Degradation

1. Acetyl-Coa C-Acyltransferase, Putative / 3-Ketoacyl-Coa Thiolase, Putative, EC 2.3.1.16, 2.3.1.9
   Butyryl-CoA + Acetyl-CoA <=> 3-Oxohexanoyl-CoA + CoA  (cytosol)
   Genes: gva:HMPREF0424_0362
Subsystem: Fatty acid elongation

1. cis-3-Chloro-2-propene-1-ol:NAD+ oxidoreductase, EC 1.1.1.1
   cis-3-Chloro-2-propene-1-ol + NAD <=> cis-3-Chloroallyl aldehyde + NADH + H+  (cytosol)
   Genes: gva:HMPREF0424_0254
2. rxn04782, EC 4.1.1.-
   H+ + 3-Oxopropanoate <=> CO2 + Acetaldehyde  (cytosol)
Subsystem: Chloroalkane and chloroalkene degradation

1. Alcohol:Nad+ Oxidoreductase, EC 1.1.1.1
   (2-Naphthyl)methanol + NAD <=> 2-Naphthaldehyde + NADH + H+  (cytosol)
   Genes: gva:HMPREF0424_0254
2. 1-Hydroxymethylnaphthalene:Nad+ Oxidoreductase, EC 1.1.1.1
   1-Naphthalenemethanol + NAD <=> 1-Naphthaldehyde + NADH + H+  (cytosol)
   Genes: gva:HMPREF0424_0254
Subsystem: Naphthalene degradation

1. 4-isopropenyl-7-methyloxepan-2-one lactonohydrolase, EC 3.1.1.83
   (4S,7R)-4-Isopropenyl-7-methyl-2-oxo-oxepanone + H2O => (3S)-6-Hydroxy-3-isopropenyl-heptanoate + H+  (cytosol)
   Genes: lmoi:VV02_08280
Subsystem: Limonene and pinene degradation

1. epsilon-Caprolactone lactonohydrolase, EC 3.1.1.-, 3.1.1.17
   2-Oxepanone + H2O => 6-Hydroxyhexanoate + H+  (cytosol)
   Genes: lmoi:VV02_08280
Subsystem: Caprolactam degradation

1. alkanesulfonate, reduced-FMN:oxygen oxidoreductase, EC 1.14.14.5
   Alkanesulfonate + O2 + FMNH2 <=> H2O + FMN + Sulfite + RCHO  (cytosol)
   Genes: pam:PANA_1376
Subsystem: Sulfur metabolism

1. Udp-N-Acetyl-D-Mannosamine:N-Acetyl-Beta-D-Glucosaminyldiphosphoundecaprenol Beta-1,4-N-Acetylmannosaminyltransferase, EC 2.4.1.187
   UDP-N-acetyl-D-mannosamine + Undecaprenyl diphospho N-acetyl-glucosamine <=> N-Acetyl-beta-D-mannosaminyl-1,4-N-acetyl-D- glucosaminyldiphosphoundecaprenol + UDP  (cytosol)
Subsystem: poly(ribitol phosphate) wall teichoic acid biosynthesis I (B. subtilis)

1. rxn45744_c
   (2S)-2,3-bis{[(3R,7R,11R)-3,7,11,15-tetramethylhexadecyl]oxy}propyl phosphate + 16 Oxidized-ferredoxins <=> 2,3-Bis-O-(geranylgeranyl)glycerol 1-phosphate + 16 H+ + 16 Reduced-ferredoxins  (cytosol)
2. rxn46348_c, EC 1.3.1.101
   8 NAD(P)+ + (2S)-2,3-bis{[(3R,7R,11R)-3,7,11,15-tetramethylhexadecyl]oxy}propyl phosphate <=> 8 NADH-P-OR-NOP + 8 H+ + 2,3-Bis-O-(geranylgeranyl)glycerol 1-phosphate  (cytosol)
Subsystem: archaetidylserine and archaetidylethanolamine biosynthesis

1. RXN-11126
   2 N5-formyl-N5-hydroxy-L-ornithine + L-Lysine + L-2,4-Diaminobutyrate + L-Glutamate + L-Arginine + 2 L-Serine + L-Tyrosine + 2 L-Threonine <=> ferribactin + 12 H2O  (cytosol)
2. rxn42091_c
   11 ATP + L-Glutamate + L-Lysine + L-Arginine + 2 L-Serine + L-Tyrosine + 2 L-Threonine + L-2,4-Diaminobutyrate + 2 N5-formyl-N5-hydroxy-L-ornithine <=> H2O + 11 PPi + 11 AMP + 22 H+ + ferribactin  (cytosol)
Subsystem: pyoverdine I biosynthesis

1. rxn46480_c, EC 2.1.2.11
   H2O + 3-Methyl-2-oxobutanoate + 5,10-Methylenetetrahydromethanopterin <=> 2-Dehydropantoate + H4MPT  (cytosol)
Subsystem: phosphopantothenate biosynthesis III (archaebacteria)

1. 4,4'-Diapophytoene:Fad Oxidoreductase, EC 1.3.8.o
   4,4'-Diaponeurosporene + 3 FADH2 => Dehydrosqualene + 3 FAD  (cytosol)
2. 4,4'-Diapophytoene:Fad Oxidoreductase, EC 1.3.8.2
   Dehydrosqualene => 4,4'-Diaponeurosporene + 6 H+  (cytosol)
Subsystem: Carotenoid biosynthesis

1. rxn42436_c, EC 2.6.1.77
   Hypotaurine + Pyruvate <=> 2-sulfinoacetaldehyde + L-Alanine  (cytosol)
2. rxn44232_c
   H2O + 2-sulfinoacetaldehyde <=> Acetaldehyde + Sulfite  (cytosol)
Subsystem: hypotaurine degradation

1. L-Alanine:3-oxopropanoate aminotransferase, EC 2.6.1.18
   3-Oxopropanoate + L-Alanine <=> beta-Alanine + Pyruvate  (cytosol)
Subsystem: beta-Alanine metabolism

1. squalene synthase, EC 2.5.1.21
   2 Farnesyldiphosphate + NADH-P-OR-NOP <=> 2 PPi + H+ + Supraene + NAD(P)+  (cytosol)
Subsystem: superpathway of ergosterol biosynthesis I

1. L-Citrulline N5-carbamoyldihydrolase, EC 3.5.1.20
   H2O + 2 H+ + Citrulline <=> CO2 + NH3 + Ornithine  (cytosol)
Subsystem: L-proline biosynthesis II (from arginine)

1. SULFITE-REDUCTASE-FERREDOXIN-RXN, EC 1.8.7.1
   3 H2O + H2S + 6 Oxidized-ferredoxins <=> 6 H+ + Sulfite + 6 Reduced-ferredoxins  (cytosol)
Subsystem: assimilatory sulfate reduction II

1. rxn11510, EC 2.7.1.-, 2.7.1.218
   ATP + fructoselysine <=> Fructoselysine 6-phosphate + ADP + H+  (cytosol)
2. R08125, EC 3.5.-.-
   H2O + Fructoselysine 6-phosphate <=> L-Lysine + beta-D-Glucose 6-phosphate  (cytosol)
Subsystem: fructoselysine and psicoselysine degradation

1. Acyl-Coa:Sn-Glycerol-3-Phosphate 1-O-Acyltransferase, EC 2.3.1.15
   Glycerol-3-phosphate + strcoa <=> CoA + 1-octadecanoyl-sn-glycerol 3-phosphate  (cytosol)
Subsystem: superpathway of phospholipid biosynthesis I (bacteria)

1. rxn46555_c
   3 H2O + Cellotetraose <=> 4 D-Glucose  (cytosol)
Subsystem: cellulose degradation I (cellulosome)

1. rxn41427_c, EC 2.8.1.m
   3 H+ + H2S + L-Aspartate4-semialdehyde + 2 Reduced-ferredoxins <=> H2O + Homocysteine + 2 Oxidized-ferredoxins  (cytosol)
Subsystem: L-methionine biosynthesis IV (archaea)

1. Anthranilate Hydroxylase, EC 1.14.12.1
   O2 + 3 H+ + Anthranilate + NADH-P-OR-NOP <=> CO2 + NH3 + Catechol + NAD(P)+  (cytosol)
Subsystem: indole-3-acetate degradation

1. D-glucose transport in via proton symport
   D-Glucose [extracellular] + H+ [extracellular] <=> D-Glucose [cytosol] + H+ [cytosol]
Subsystem: 1,3-propanediol biosynthesis (engineered)

1. NITROGENASE-RXN, EC 1.18.6.1
   16 H2O + 16 ATP + N2 + 8 Reduced-ferredoxins <=> 16 ADP + 16 Phosphate + 2 NH3 + 6 H+ + H2 + 8 Oxidized-ferredoxins  (cytosol)
Subsystem: nitrogen fixation I (ferredoxin)

1. Reduced Flavodoxin:Dinitrogen Oxidoreductase (Atp-Hydrolysing), EC 1.19.6.1
   H2O + ATP + 7 H+ + N2 + 6 Reduced-flavodoxins <=> ADP + Phosphate + 2 NH3 + 6 Oxidized-flavodoxins  (cytosol)
Subsystem: nitrogen fixation II (flavodoxin)

1. R09996
   2 NO <=> O2 + N2  (cytosol)
Subsystem: nitrite-dependent anaerobic methane oxidation

1. bifurcating [FeFe] hydrogenase, EC 1.12.1.4
   NAD + 2 H2 + 2 Oxidized-ferredoxins <=> NADH + 3 H+ + 2 Reduced-ferredoxins  (cytosol)
Subsystem: hydrogen production I

1. RXN-9458.ce
   2 Fe2+ [extracellular] <=> 2 Fe2+ [cytosol]
Subsystem: iron reduction and absorption